Generated from BioCyc Pathway/Genome Database (bernardnguyen/RetSynth): PWY-5154, ARGSYNBSUB-PWY, GLUTORN-PWY, ARGSYN-PWY, ARG+POLYAMINE-SYN
Organism: an organism or community that the file does not name
4 reactions and 15 genes.

1. N2-Acetyl-L-ornithine:2-oxoglutarate aminotransferase, EC 2.6.1.11
   N-acetyl-L-ornithine + 2-oxoglutarate <-> L-glutamate + N-acetyl-L-glutamate 5-semialdehyde  (CCO-CYTOSOL)
   Genes: (b2662) or (b3359) or (b1748) or (G-8985) or (YOL140W) or (G-292)

2. N-Acetyl-L-glutamate-5-semialdehyde:NADP+ 5-oxidoreductase, EC 1.2.1.38
   N-acetyl-L-glutamate 5-semialdehyde + NADP+ + phosphate <-> H+ + N-acetylglutamyl-phosphate + NADPH  (CCO-CYTOSOL)
   Genes: (b3958) or (YER069W) or (G-291)

3. ATP:N-acetyl-L-glutamate 5-phosphotransferase, EC 2.7.2.8
   N-acetyl-L-glutamate + ATP <-> N-acetylglutamyl-phosphate + ADP  (CCO-CYTOSOL)
   Genes: (b3959) or (YER069W) or (G-290)

4. Acetyl-CoA:L-glutamate N-acetyltransferase, EC 2.3.1.1
   L-glutamate + acetyl-CoA <-> H+ + N-acetyl-L-glutamate + CoA  (CCO-CYTOSOL)
   Genes: (b2818) or (Cgl2740) or (YJL071W) or (G-289)

Genes: b3958, YER069W, G-291, b3959, G-290, b2818, Cgl2740, YJL071W, G-289, b2662, b3359, b1748, G-8985, YOL140W, G-292